Tepidimicrobiaceae_MAG_10_testmultiplegenomes (TheMEMOLab/SalmonMicrobialGenomeAtlas_SMGA): Pentose phosphate pathway
Organism: an organism or community that the file does not name
11 reactions and 11 genes.

- ATP + 2-deoxy-D-ribose => 2-deoxy-D-ribose 5-phosphate(2-) + ADP + H+ in the cytosol. Deoxyribokinase (EC 2.7.1.15), encoded by Tepidimicrobiaceae_MAG_10__testmultiplegenomes.RAST.CDS.1104.
- 2-deoxy-D-ribose 5-phosphate(2-) <=> Acetaldehyde + Glyceraldehyde 3-phosphate in the cytosol. 2-Deoxy-D-ribose-5-phosphate acetaldehyde-lyase, encoded by Tepidimicrobiaceae_MAG_10__testmultiplegenomes.RAST.CDS.1292.
- Glyceraldehyde 3-phosphate + Sedoheptulose 7-phosphate <=> D-Erythrose 4-phosphate + D-Fructose 6-phosphate in the cytosol. Transaldolase (EC 2.2.1.2), encoded by Tepidimicrobiaceae_MAG_10__testmultiplegenomes.RAST.CDS.1095.
- Sedoheptulose 1,7-bisphosphate <=> Dihydroxyacetone phosphate + D-Erythrose 4-phosphate in the cytosol. Sedoheptulose 1,7-bisphosphate D-glyceraldehyde-3-phosphate-lyase (EC 4.1.2, 4.1.2.13), encoded by Tepidimicrobiaceae_MAG_10__testmultiplegenomes.RAST.CDS.1094.
- D-Erythrose 4-phosphate + D-xylulose 5-phosphate(2-) <=> D-Fructose 6-phosphate + Glyceraldehyde 3-phosphate in the cytosol. Transketolase (EC 2.2.1.1), encoded by Tepidimicrobiaceae_MAG_10__testmultiplegenomes.RAST.CDS.781 or Tepidimicrobiaceae_MAG_10__testmultiplegenomes.RAST.CDS.780.
- alpha-D-Ribose 5-phosphate + D-xylulose 5-phosphate(2-) <=> Glyceraldehyde 3-phosphate + Sedoheptulose 7-phosphate in the cytosol. Transketolase (EC 2.2.1.1), encoded by Tepidimicrobiaceae_MAG_10__testmultiplegenomes.RAST.CDS.781 or Tepidimicrobiaceae_MAG_10__testmultiplegenomes.RAST.CDS.780.
- ATP + Sedoheptulose 7-phosphate => ADP + H+ + Sedoheptulose 1,7-bisphosphate in the cytosol. ATPSedoheptulose 7-phosphate 1-phosphotransferase (EC 2.7.1, 2.7.1.11), encoded by Tepidimicrobiaceae_MAG_10__testmultiplegenomes.RAST.CDS.1333 or Tepidimicrobiaceae_MAG_10__testmultiplegenomes.RAST.CDS.574.
- ATP + D-ribose => ADP + H+ + alpha-D-Ribose 5-phosphate in the cytosol. Ribokinase (EC 2.7.1.15), encoded by Tepidimicrobiaceae_MAG_10__testmultiplegenomes.RAST.CDS.1104.
- ATP + alpha-D-Ribose 5-phosphate <=> AMP + H+ + 5-Phospho-alpha-D-ribose 1-diphosphate in the cytosol. Phosphoribosylpyrophosphate Synthetase (EC 2.7.6.1), encoded by Tepidimicrobiaceae_MAG_10__testmultiplegenomes.RAST.CDS.394.
- alpha-D-Ribose 5-phosphate <=> D-ribulose 5-phosphate(2-) in the cytosol. Ribose-5-Phosphate Isomerase (EC 5.3.1.6), encoded by Tepidimicrobiaceae_MAG_10__testmultiplegenomes.RAST.CDS.389.
- D-ribulose 5-phosphate(2-) <=> D-xylulose 5-phosphate(2-) in the cytosol. Ribulose 5-Phosphate 3-Epimerase (EC 5.1.3.1), encoded by Tepidimicrobiaceae_MAG_10__testmultiplegenomes.RAST.CDS.148.

Genes: Tepidimicrobiaceae_MAG_10__testmultiplegenomes.RAST.CDS.1104, Tepidimicrobiaceae_MAG_10__testmultiplegenomes.RAST.CDS.1292, Tepidimicrobiaceae_MAG_10__testmultiplegenomes.RAST.CDS.1094, Tepidimicrobiaceae_MAG_10__testmultiplegenomes.RAST.CDS.1333, Tepidimicrobiaceae_MAG_10__testmultiplegenomes.RAST.CDS.574, Tepidimicrobiaceae_MAG_10__testmultiplegenomes.RAST.CDS.394, Tepidimicrobiaceae_MAG_10__testmultiplegenomes.RAST.CDS.148, Tepidimicrobiaceae_MAG_10__testmultiplegenomes.RAST.CDS.389, Tepidimicrobiaceae_MAG_10__testmultiplegenomes.RAST.CDS.1095, Tepidimicrobiaceae_MAG_10__testmultiplegenomes.RAST.CDS.781, Tepidimicrobiaceae_MAG_10__testmultiplegenomes.RAST.CDS.780